# Protein export - Flavobacterium sp. CFS9
KEGG pathway flq03060
Organism: Flavobacterium sp. CFS9 (Prokaryotes > Bacteria > Bacteroidota > Flavobacterium)
The steps and any description are KEGG's general ones. This genome's genes are matched to them by orthology.
Only part of this genome's gene assignments is listed here.
Class: Genetic Information Processing > Folding, sorting and degradation

## Genes
- secE (CFS9_25760): preprotein translocase subunit SecE [K03073]
- secY (CFS9_09830): preprotein translocase subunit SecY [K03076]
- ftsY (CFS9_05520): fused signal recognition particle receptor [K03110]
- tatC (CFS9_08890): sec-independent protein translocase protein TatC [K03118]
- yajC (CFS9_28140): preprotein translocase subunit YajC [K03210]
- yidC (CFS9_30050): YidC/Oxa1 family membrane protein insertase [K03217]
- secDF (CFS9_28730): SecD/SecF fusion protein [K12257]
